Pathway: Metabolic pathways - Cronobacter sakazakii Sp291 (part 6 of 9)
KEGG pathway csz01100
Organism: Cronobacter sakazakii Sp291 (Prokaryotes > Bacteria > Enterobacteria > Cronobacter)
Derived from the reference map by orthology, which does not show that the pathway is active here.

Further reactions
* 3-Hydroxypropionyl-CoA <=> Propenoyl-CoA. 3-Hydroxypropionyl-CoA <=> Propenoyl-CoA + H2O (R03045, EC 4.2.1.17). Catalysed by 3-hydroxyacyl-CoA dehydrogenase / enoyl-CoA hydratase / 3-hydroxybutyryl-CoA epimerase: fadJ; 3-hydroxyacyl-CoA dehydrogenase / enoyl-CoA hydratase / 3-hydroxybutyryl-CoA epimerase / enoyl-CoA isomerase: fadB.
* Propenoyl-CoA <=> Propanoyl-CoA. Propanoyl-CoA + NADP+ <=> Propenoyl-CoA + NADPH + H+ (R00919, EC 1.3.1.-). Catalysed by acrylyl-CoA reductase (NADPH): CSSP291_16910.
* 2-Hydroxymuconate <=> gamma-Oxalocrotonate (R03966, EC 5.3.2.6). Catalysed by 4-oxalocrotonate tautomerase: CSSP291_08950.
* Acetaldehyde <=> Acetyl-CoA. Acetaldehyde + CoA + NAD+ <=> Acetyl-CoA + NADH + H+ (R00228, EC 1.2.1.10). Catalysed by acetaldehyde dehydrogenase / alcohol dehydrogenase: CSSP291_07430.
* 2-Hydroxy-5-methyl-cis,cis-muconate <=> 2-Oxo-5-methyl-cis-muconate (R05389, EC 5.3.2.6). Catalysed by 4-oxalocrotonate tautomerase: CSSP291_08950.
* 3-Oxo-OPC8-CoA <=> OPC6-CoA. OPC6-CoA + Acetyl-CoA <=> CoA + 3-Oxo-OPC8-CoA (R07891, EC 2.3.1.16). Catalysed by acetyl-CoA acyltransferase: fadI, fadA.
* 3-Oxo-OPC6-CoA <=> OPC4-CoA. OPC4-CoA + Acetyl-CoA <=> CoA + 3-Oxo-OPC6-CoA (R07895, EC 2.3.1.16). Catalysed by acetyl-CoA acyltransferase: fadI, fadA.
* 3-Oxo-OPC4-CoA <=> (+)-7-Isojasmonic acid CoA. (+)-7-Isojasmonic acid CoA + Acetyl-CoA <=> CoA + 3-Oxo-OPC4-CoA (R07899, EC 2.3.1.16). Catalysed by acetyl-CoA acyltransferase: fadI, fadA.
* 2-Oxoglutarate <=> L-Glutamate. L-Glutamate + NADP+ + H2O <=> 2-Oxoglutarate + Ammonia + NADPH + H+ (R00248, EC 1.4.1.13). Catalysed by glutamate synthase (NADPH) large chain: gltB (CSSP291_16740); glutamate synthase (NADPH) small chain: gltD (CSSP291_16745).
* D-Erythrose 4-phosphate + Glycerone phosphate <=> Sedoheptulose 1,7-bisphosphate. Sedoheptulose 1,7-bisphosphate <=> Glycerone phosphate + D-Erythrose 4-phosphate (R01829, EC 4.1.2.13). Catalysed by fructose-bisphosphate aldolase, class II: CSSP291_02105; fructose-bisphosphate aldolase, class I: CSSP291_05410.
* trans-Anhydromevalonate 5-phosphate <=> Isopentenyl phosphate. trans-Anhydromevalonate 5-phosphate <=> Isopentenyl phosphate + CO2 (R12895, EC 4.1.1.126). Catalysed by flavin prenyltransferase: CSSP291_02805, CSSP291_04590.
* L-Lysine <=> D-Lysine (R00460, EC 5.1.1.10). Catalysed by amino-acid racemase: CSSP291_02395.
* 2-Oxoadipate <=> (R)-2-Hydroxyglutarate. 2-Oxoadipate + Oxygen <=> (R)-2-Hydroxyglutarate + CO2 (R13011, EC 1.13.11.93). Catalysed by 2-oxoadipate dioxygenase/decarboxylase: CSSP291_08370.
* (R)-2-Hydroxyglutarate <=> 2-Oxoglutarate (R13036, EC 1.1.-.-). Catalysed by (R)-2-hydroxyglutarate dehydrogenase: CSSP291_09975.
* Hydroxypyruvate <=> D-Glycerate. D-Glycerate + NAD+ <=> Hydroxypyruvate + NADH + H+ (R01388, EC 1.1.1.81). Catalysed by glyoxylate/hydroxypyruvate/2-ketogluconate reductase: CSSP291_19345; glyoxylate/hydroxypyruvate reductase: ghrA (CSSP291_10920).
* D-Glycerate <=> 2-Phospho-D-glycerate. D-Glycerate + ATP <=> 2-Phospho-D-glycerate + ADP (R08572, EC 2.7.1.165). Catalysed by glycerate 2-kinase: CSSP291_13255.
* 2-Phosphoglycolate <=> Glycolate. 2-Phosphoglycolate + H2O <=> Glycolate + Orthophosphate (R01334, EC 3.1.3.18). Catalysed by phosphoglycolate phosphatase: CSSP291_20070.
* Hydroxypyruvate <=> D-Glycerate. D-Glycerate + NADP+ <=> Hydroxypyruvate + NADPH + H+ (R01392, EC 1.1.1.79, 1.1.1.81). Catalysed by glyoxylate/hydroxypyruvate/2-ketogluconate reductase: CSSP291_19345; glyoxylate/hydroxypyruvate reductase: ghrA.
* Uridine <=> alpha-D-Ribose 1-phosphate. Uridine + Orthophosphate <=> Uracil + alpha-D-Ribose 1-phosphate (R01876, EC 2.4.2.2, 2.4.2.3). Catalysed by uridine phosphorylase: CSSP291_17265; purine/pyrimidine-nucleoside phosphorylase: CSSP291_13850.
* D-Xylulose <=> D-Xylulose 5-phosphate. ATP + D-Xylulose <=> ADP + D-Xylulose 5-phosphate (R01639, EC 2.7.1.17). Catalysed by xylulokinase: CSSP291_19285.
* Cob(II)yrinate a,c diamide <=> Adenosyl cobyrinate a,c diamide. 2 ATP + 2 Cob(II)yrinate a,c diamide + [Reduced NADPH---hemoprotein reductase] <=> 2 Triphosphate + 2 Adenosyl cobyrinate a,c diamide + [Oxidized NADPH---hemoprotein reductase] (R12184, EC 2.5.1.17). Catalysed by cob(I)alamin adenosyltransferase: CSSP291_07565.
* 5-Carboxy-2-pentenoyl-CoA <=> (3S)-3-Hydroxyadipyl-CoA. 5-Carboxy-2-pentenoyl-CoA + H2O <=> (3S)-3-Hydroxyadipyl-CoA (R06942, EC 4.2.1.17). Catalysed by 3-hydroxyacyl-CoA dehydrogenase / enoyl-CoA hydratase / 3-hydroxybutyryl-CoA epimerase: fadJ; 3-hydroxyacyl-CoA dehydrogenase / enoyl-CoA hydratase / 3-hydroxybutyryl-CoA epimerase / enoyl-CoA isomerase: fadB.
* (3S)-3-Hydroxyadipyl-CoA <=> 3-Oxoadipyl-CoA. (3S)-3-Hydroxyadipyl-CoA + NAD+ <=> 3-Oxoadipyl-CoA + NADH + H+ (R06941, EC 1.1.1.35). Catalysed by 3-hydroxyacyl-CoA dehydrogenase / enoyl-CoA hydratase / 3-hydroxybutyryl-CoA epimerase: fadJ; 3-hydroxyacyl-CoA dehydrogenase / enoyl-CoA hydratase / 3-hydroxybutyryl-CoA epimerase / enoyl-CoA isomerase: fadB.
* 3-Oxoadipyl-CoA <=> Succinyl-CoA. Succinyl-CoA + Acetyl-CoA <=> CoA + 3-Oxoadipyl-CoA (R00829, EC 2.3.1.16). Catalysed by acetyl-CoA acyltransferase: fadI, fadA.
* Coproporphyrin III <=> Fe-coproporphyrin III. Fe-coproporphyrin III + 2 H+ <=> Coproporphyrin III + Fe2+ (R11329, EC 4.99.1.9). Catalysed by protoporphyrin/coproporphyrin ferrochelatase: hemH.
* L-Leucine <=> 4-Methyl-2-oxopentanoate. L-Leucine + 2-Oxoglutarate <=> 4-Methyl-2-oxopentanoate + L-Glutamate (R01090, EC 2.6.1.42). Catalysed by branched-chain amino acid aminotransferase: CSSP291_17525.
* Oxaloacetate <=> L-Aspartate. L-Aspartate + 2-Oxoglutarate <=> Oxaloacetate + L-Glutamate (R00355, EC 2.6.1.1). Catalysed by aspartate aminotransferase: CSSP291_11255.
* Pyruvate <=> L-Alanine. L-Alanine + 2-Oxoglutarate <=> Pyruvate + L-Glutamate (R00258, EC 2.6.1.2). Catalysed by alanine-synthesizing transaminase: CSSP291_04705.
* N-Acetyl-L-citrulline <=> L-Citrulline. N-Acetyl-L-citrulline + H2O <=> Acetate + L-Citrulline (R09107, EC 3.5.1.16). Catalysed by acetylornithine deacetylase: CSSP291_17610.
* Anthraniloyl-CoA <=> 2-Methylquinolin-4-ol. Anthraniloyl-CoA + 2 Malonyl-CoA <=> 2-Methylquinolin-4-ol + 3 CO2 + 3 CoA (R12049, EC 2.3.1.-). Catalysed by acyl carrier protein: CSSP291_10655.
* Indoleglycerol phosphate <=> Indole. Indoleglycerol phosphate <=> Indole + D-Glyceraldehyde 3-phosphate (R02340, EC 4.2.1.20). Catalysed by tryptophan synthase alpha chain: CSSP291_07525; tryptophan synthase beta chain: CSSP291_07530.
* Acetate <=> Acetyl-CoA. ATP + Acetate + CoA <=> AMP + Diphosphate + Acetyl-CoA (R00235, EC 6.2.1.1). Catalysed by acetyl-CoA synthetase: CSSP291_00555.
* CO2 <=> Formate. CO2 + Hydrogen <=> Formate (R12754, EC 1.17.98.5). Catalysed by formate dehydrogenase (hydrogenase) / hydrogen-dependent carbon dioxide reductase: CSSP291_09755, CSSP291_09760, CSSP291_09780.
* 5,10-Methylenetetrahydrofolate <=> 5-Methyltetrahydrofolate. 5-Methyltetrahydrofolate + NAD+ <=> 5,10-Methylenetetrahydrofolate + NADH + H+ (R07168, EC 1.5.1.54). Catalysed by methylenetetrahydrofolate reductase (NADH): CSSP291_17650.
* Thiamin monophosphate <=> Thiamine. Thiamin monophosphate + H2O <=> Thiamine + Orthophosphate (R02135, EC 3.1.3.100). Catalysed by ribosome biogenesis GTPase / thiamine phosphate phosphatase: CSSP291_00765.
* 5-Hydroxyisourate <=> 5-Hydroxy-2-oxo-4-ureido-2,5-dihydro-1H-imidazole-5-carboxylate. 5-Hydroxyisourate + H2O <=> 5-Hydroxy-2-oxo-4-ureido-2,5-dihydro-1H-imidazole-5-carboxylate (R06601, EC 3.5.2.17). Catalysed by 5-hydroxyisourate hydrolase: CSSP291_19145.
* L-Threonine <=> 2-Oxobutanoate. L-Threonine <=> 2-Oxobutanoate + Ammonia (R00996, EC 4.3.1.19). Catalysed by threonine dehydratase: CSSP291_17515.
* (Gal)1 (GlcNAc)2 (S)1 <=> (Gal)1 (GlcNAc)1 (S)1. G13074 + H2O <=> G01391 + N-Acetyl-D-glucosamine (R07809, EC 3.2.1.52). Catalysed by hexosaminidase: CSSP291_12560.
* (Gal)1 (GlcNAc)2 (S)2 <=> (Gal)1 (GlcNAc)1 (S)1. G13073 + H2O <=> G01391 + N-Acetyl-D-glucosamine 6-sulfate (R07810, EC 3.2.1.52). Catalysed by hexosaminidase: CSSP291_12560.
* 7,8-Dihydroneopterin 3'-triphosphate <=> 6-Pyruvoyltetrahydropterin. 7,8-Dihydroneopterin 3'-triphosphate <=> 6-Pyruvoyltetrahydropterin + Triphosphate (R04286, EC 4.2.3.12). Catalysed by 6-pyruvoyltetrahydropterin/6-carboxytetrahydropterin synthase: CSSP291_02690.
* N-Acetyl-D-mannosamine <=> N-Acetyl-D-mannosamine 6-phosphate. ATP + N-Acetyl-D-mannosamine <=> ADP + N-Acetyl-D-mannosamine 6-phosphate (R02705, EC 2.7.1.60). Catalysed by N-acylmannosamine kinase: CSSP291_16760.
* Ammonia <=> L-Glutamine. ATP + L-Glutamate + Ammonia <=> ADP + Orthophosphate + L-Glutamine (R00253, EC 6.3.1.2). Catalysed by glutamine synthetase: glnA (CSSP291_18755).
* (2R)-3-Sulfolactate <=> 3-Sulfopyruvate. (2R)-3-Sulfolactate + NAD+ <=> 3-Sulfopyruvate + NADH + H+ (R07136, EC 1.1.1.37). Catalysed by malate dehydrogenase: CSSP291_16820.
* 3-Oxopropanoate <=> Acetyl-CoA. 3-Oxopropanoate + CoA + NAD+ <=> Acetyl-CoA + CO2 + NADH + H+ (R00705, EC 1.2.1.18, 1.2.1.27). Catalysed by malonate-semialdehyde dehydrogenase (acetylating) / methylmalonate-semialdehyde dehydrogenase: CSSP291_14190.
* 3-Oxopropanoate <=> Acetyl-CoA. 3-Oxopropanoate + CoA + NADP+ <=> Acetyl-CoA + CO2 + NADPH + H+ (R00706, EC 1.2.1.18). Catalysed by malonate-semialdehyde dehydrogenase (acetylating) / methylmalonate-semialdehyde dehydrogenase: CSSP291_14190.
* O-Phospho-L-homoserine <=> L-Threonine. O-Phospho-L-homoserine + H2O <=> L-Threonine + Orthophosphate (R01466, EC 4.2.3.1). Catalysed by threonine synthase: CSSP291_15425.
* Reduced FMN <=> FMN. Reduced FMN + NAD+ <=> FMN + NADH + H+ (R05705, EC 1.5.1.41). Catalysed by NAD(P)H-flavin reductase: fre (CSSP291_17205).
* L-Ribulose 5-phosphate <=> D-Xylulose 5-phosphate (R05850, EC 5.1.3.4). Catalysed by L-ribulose-5-phosphate 4-epimerase: araD (CSSP291_15175).
* 1-Dephospho-KDO2-lipid A <=> 1-PEtN-KDO2-lipid A. Phosphatidylethanolamine + 1-Dephospho-KDO2-lipid A <=> Diacylglycerol + 1-PEtN-KDO2-lipid A (R12202, EC 2.7.8.43). Catalysed by lipid A ethanolaminephosphotransferase: CSSP291_09555.
* L-Serine <=> Pyruvate. L-Serine <=> Pyruvate + Ammonia (R00220, EC 4.3.1.17, 4.3.1.19). Catalysed by L-serine dehydratase: CSSP291_02590, CSSP291_07020; threonine dehydratase: CSSP291_17515.
* 8-Amino-7-(carboxyamino)nonanoate <=> Dethiobiotin. 8-Amino-7-(carboxyamino)nonanoate + ATP <=> Dethiobiotin + ADP + Orthophosphate (R12934, EC 6.3.3.3). Catalysed by dethiobiotin synthetase: CSSP291_08475, CSSP291_12175.
* Decaprenol phosphate + UDP-N-acetyl-D-glucosamine <=> GlcNAc-pyrophosphoryldecaprenol. UDP-N-acetyl-D-glucosamine + Decaprenol phosphate <=> UMP + GlcNAc-pyrophosphoryldecaprenol (R12075, EC 2.7.8.35). Catalysed by UDP-GlcNAc:undecaprenyl-phosphate/decaprenyl-phosphate GlcNAc-1-phosphate transferase: CSSP291_17470.
* S-Adenosyl-L-methionine <=> S-Adenosyl-L-homocysteine. S-Adenosyl-L-methionine + DNA cytosine <=> S-Adenosyl-L-homocysteine + 5-Methylcytosine in DNA (R04858, EC 2.1.1.37). Catalysed by DNA (cytosine-5)-methyltransferase 1: CSSP291_05850, CSSP291_15935.
* 1D-myo-Inositol 3-phosphate <=> myo-Inositol. 1D-myo-Inositol 3-phosphate + H2O <=> myo-Inositol + Orthophosphate (R01187, EC 3.1.3.25). Catalysed by myo-inositol-1(or 4)-monophosphatase: CSSP291_03540.
* 6-Phospho-D-gluconate <=> 2-Dehydro-3-deoxy-6-phospho-D-gluconate. 6-Phospho-D-gluconate <=> 2-Dehydro-3-deoxy-6-phospho-D-gluconate + H2O (R02036, EC 4.2.1.12). Catalysed by phosphogluconate dehydratase: CSSP291_06810.
* (S)-Malate <=> Pyruvate + CO2. (S)-Malate + NADP+ <=> Pyruvate + CO2 + NADPH + H+ (R00216, EC 1.1.1.40). Catalysed by malate dehydrogenase (oxaloacetate-decarboxylating)(NADP+): CSSP291_03875.
* sn-Glycerol 3-phosphate <=> 1-Acyl-sn-glycerol 3-phosphate. sn-Glycerol 3-phosphate + Acyl-CoA <=> 1-Acyl-sn-glycerol 3-phosphate + CoA (R00851, EC 2.3.1.15). Catalysed by glycerol-3-phosphate O-acyltransferase: CSSP291_00390.
* 1-Acyl-sn-glycerol 3-phosphate <=> Phosphatidate. Phosphatidate + CoA <=> 1-Acyl-sn-glycerol 3-phosphate + Acyl-CoA (R02241, EC 2.3.1.51). Catalysed by 1-acyl-sn-glycerol-3-phosphate acyltransferase: CSSP291_01970.
* (S)-1-Pyrroline-5-carboxylate <=> L-Proline. L-Proline + NAD+ <=> (S)-1-Pyrroline-5-carboxylate + NADH + H+ (R01248, EC 1.5.1.2). Catalysed by pyrroline-5-carboxylate reductase: CSSP291_13890.
* Canthaxanthin <=> Phoenicoxanthin. Canthaxanthin + 2 Reduced ferredoxin + H+ + Oxygen <=> Phoenicoxanthin + 2 Oxidized ferredoxin + H2O (R07568, EC 1.14.15.24). Catalysed by beta-carotene 3-hydroxylase: CSSP291_01535.
* Phoenicoxanthin <=> Astaxanthin. Phoenicoxanthin + 2 Reduced ferredoxin + H+ + Oxygen <=> Astaxanthin + 2 Oxidized ferredoxin + H2O (R07572, EC 1.14.15.24). Catalysed by beta-carotene 3-hydroxylase: CSSP291_01535.
* 1,6-Anhydro-N-acetyl-beta-muramate <=> N-Acetylmuramic acid 6-phosphate. ATP + 1,6-Anhydro-N-acetyl-beta-muramate + H2O <=> ADP + N-Acetylmuramic acid 6-phosphate (R12755, EC 2.7.1.170). Catalysed by anhydro-N-acetylmuramic acid kinase: anmK (CSSP291_09510).
* Prephenate <=> L-Arogenate. Oxaloacetate + L-Arogenate <=> L-Aspartate + Prephenate (R01731, EC 2.6.1.57). Catalysed by aromatic-amino-acid transaminase: CSSP291_00455.
* Pectin <=> Pectate. Pectin + n H2O <=> n Methanol + Pectate (R02362, EC 3.1.1.11). Catalysed by pectinesterase: CSSP291_12210.
* L-Ornithine <=> D-Ornithine (R00672, EC 5.1.1.10). Catalysed by amino-acid racemase: CSSP291_02395.
* L-Arogenate <=> L-Phenylalanine. L-Arogenate <=> L-Phenylalanine + H2O + CO2 (R00691, EC 4.2.1.51). Catalysed by chorismate mutase / prephenate dehydratase: pheA.
* N-Acetyl-D-glucosamine <=> N-Acetyl-D-glucosamine 6-phosphate. ATP + N-Acetyl-D-glucosamine <=> ADP + N-Acetyl-D-glucosamine 6-phosphate (R01201, EC 2.7.1.59). Catalysed by N-acetylglucosamine kinase: CSSP291_10530.
* L-Ornithine <=> Putrescine. L-Ornithine <=> Putrescine + CO2 (R00670, EC 4.1.1.17). Catalysed by ornithine decarboxylase: CSSP291_01415, CSSP291_12515.
* Hexadecanoic acid <=> Palmitoyl-CoA. ATP + Hexadecanoic acid + CoA <=> AMP + Palmitoyl-CoA + Diphosphate (R01280, EC 6.2.1.3). Catalysed by long-chain-fatty-acid---CoA ligase: CSSP291_06375, CSSP291_07100.
* Ubiquinone + NADH + H+ => Ubiquinol + NAD+. Ubiquinone + NADH + H+ + 4 H+ <=> Ubiquinol + NAD+ + 4 H+ (R11945, EC 7.1.1.2). Catalysed by NADH-quinone oxidoreductase subunit A: CSSP291_04715; NADH-quinone oxidoreductase subunit B: CSSP291_04720; NADH-quinone oxidoreductase subunit E: CSSP291_04730; NADH-quinone oxidoreductase subunit F: CSSP291_04735; NADH-quinone oxidoreductase subunit G: CSSP291_04740; NADH-quinone oxidoreductase subunit H: CSSP291_04745; NADH-quinone oxidoreductase subunit I: CSSP291_04750; NADH-quinone oxidoreductase subunit J: CSSP291_04755; NADH-quinone oxidoreductase subunit K: CSSP291_04760; NADH-quinone oxidoreductase subunit L: CSSP291_04765; NADH-quinone oxidoreductase subunit M: CSSP291_04770; NADH-quinone oxidoreductase subunit N: CSSP291_04775; NADH-quinone oxidoreductase subunit C/D: CSSP291_04725.
* D-Ribose 5-phosphate <=> 5-Phospho-alpha-D-ribose 1-diphosphate. ATP + D-Ribose 5-phosphate <=> AMP + 5-Phospho-alpha-D-ribose 1-diphosphate (R01049, EC 2.7.6.1). Catalysed by ribose-phosphate pyrophosphokinase: CSSP291_07280, CSSP291_20190.
* 2-Oxoadipate <=> Glutaryl-CoA. 2-Oxoadipate + CoA + NAD+ <=> Glutaryl-CoA + CO2 + NADH + H+ (R01933, EC 1.2.1.-). Catalysed by dihydrolipoyl dehydrogenase: CSSP291_14905; 2-oxoglutarate dehydrogenase E2 component (dihydrolipoamide succinyltransferase): CSSP291_12385.
* Malonyl-[acyl-carrier protein] + Hexadecanoyl-[acp] <=> 3-Oxostearoyl-[acp]. Hexadecanoyl-[acp] + Malonyl-[acyl-carrier protein] <=> 3-Oxostearoyl-[acp] + Acyl-carrier protein + CO2 (R07762, EC 2.3.1.179, 2.3.1.41). Catalysed by 3-oxoacyl-[acyl-carrier-protein] synthase I: CSSP291_04530; 3-oxoacyl-[acyl-carrier-protein] synthase II: CSSP291_10650.
* 3-Oxostearoyl-[acp] <=> (3R)-3-Hydroxyoctadecanoyl-[acyl-carrier protein]. 3-Oxostearoyl-[acp] + NADPH + H+ <=> (3R)-3-Hydroxyoctadecanoyl-[acyl-carrier protein] + NADP+ (R07763, EC 1.1.1.100). Catalysed by 3-oxoacyl-[acyl-carrier protein] reductase: CSSP291_06355, CSSP291_06360, fabG.
* (3R)-3-Hydroxyoctadecanoyl-[acyl-carrier protein] <=> (2E)-Octadecenoyl-[acp]. (3R)-3-Hydroxyoctadecanoyl-[acyl-carrier protein] <=> (2E)-Octadecenoyl-[acp] + H2O (R07764, EC 2.3.1.-, 4.2.1.-). Catalysed by 3-hydroxyacyl-[acyl-carrier-protein] dehydratase: fabZ.
* (2E)-Octadecenoyl-[acp] <=> Octadecanoyl-[acyl-carrier protein]. (2E)-Octadecenoyl-[acp] + NADH + H+ <=> Octadecanoyl-[acyl-carrier protein] + NAD+ (R07765, EC 1.3.1.9). Catalysed by enoyl-[acyl-carrier protein] reductase I: CSSP291_07685.
* Octanoic acid <=> [Lipoyl-carrier protein E2]-N6-octanoyl-L-lysine. ATP + Octanoic acid + Lipoyl-carrier protein E2 <=> [Lipoyl-carrier protein E2]-N6-octanoyl-L-lysine + AMP + Diphosphate (R12429, EC 6.3.1.20). Catalysed by lipoate---protein ligase: lplA (CSSP291_15580).
* Retinol <=> Retinal. Retinol + NAD+ <=> Retinal + NADH + H+ (R02124, EC 1.1.1.1). Catalysed by S-(hydroxymethyl)glutathione dehydrogenase / alcohol dehydrogenase: CSSP291_08345; alcohol dehydrogenase, propanol-preferring: CSSP291_08185.
* Links beta-Carotene and Zeaxanthin. beta-Carotene + 4 Reduced ferredoxin + 2 H+ + 2 Oxygen <=> Zeaxanthin + 4 Oxidized ferredoxin + 2 H2O (R09747, EC 1.14.15.24). Catalysed by beta-carotene 3-hydroxylase: CSSP291_01535.
* CoA <=> Acyl-carrier protein. CoA + Apo-[acyl-carrier protein] <=> Adenosine 3',5'-bisphosphate + Acyl-carrier protein (R01625, EC 2.7.8.7). Catalysed by holo-[acyl-carrier protein] synthase: acpS (CSSP291_03435); enterobactin synthetase component D / holo-[acyl-carrier protein] synthase: CSSP291_12880.
* Acyl-carrier protein <=> Pantetheine 4'-phosphate. Acyl-carrier protein + H2O <=> Pantetheine 4'-phosphate + Apo-[acyl-carrier protein] (R01623, EC 3.1.4.14). Catalysed by acyl carrier protein phosphodiesterase: CSSP291_13790.
* Pantetheine 4'-phosphate <=> Dephospho-CoA. Dephospho-CoA + H2O <=> Pantetheine 4'-phosphate + AMP (R03036, EC 3.6.1.9). Catalysed by nucleoside triphosphate diphosphatase: mazG (CSSP291_02645).
* (S)-3-Hydroxybutanoyl-CoA <=> (R)-3-Hydroxybutanoyl-CoA (R03276, EC 5.1.2.3). Catalysed by 3-hydroxyacyl-CoA dehydrogenase / enoyl-CoA hydratase / 3-hydroxybutyryl-CoA epimerase: fadJ; 3-hydroxyacyl-CoA dehydrogenase / enoyl-CoA hydratase / 3-hydroxybutyryl-CoA epimerase / enoyl-CoA isomerase: fadB.
* 3-Oxopropanoate <=> beta-Alanine. beta-Alanine + 2-Oxoglutarate <=> 3-Oxopropanoate + L-Glutamate (R00908, EC 2.6.1.19). Catalysed by 4-aminobutyrate aminotransferase: CSSP291_19715; 4-aminobutyrate aminotransferase / (S)-3-amino-2-methylpropionate transaminase / 5-aminovalerate transaminase: CSSP291_05725.
* Propanoyl-CoA <=> Propanoyl phosphate. Propanoyl-CoA + Orthophosphate <=> Propanoyl phosphate + CoA (R00921, EC 2.3.1.8). Catalysed by phosphate acetyltransferase: CSSP291_04670.
* Propanoyl-CoA <=> 2-Methylacetoacetyl-CoA. Propanoyl-CoA + Acetyl-CoA <=> CoA + 2-Methylacetoacetyl-CoA (R00927, EC 2.3.1.16). Catalysed by acetyl-CoA acyltransferase: fadI, fadA.
* 2,5-Dichloro-4-oxohex-2-enedioate <=> 2,5-Dichloro-carboxymethylenebut-2-en-4-olide. 2,5-Dichloro-carboxymethylenebut-2-en-4-olide + H2O <=> 2,5-Dichloro-4-oxohex-2-enedioate (R06835, EC 3.1.1.45). Catalysed by carboxymethylenebutenolidase: CSSP291_17270.
* Fumarate <=> L-Aspartate. L-Aspartate <=> Fumarate + Ammonia (R00490, EC 4.3.1.1). Catalysed by aspartate ammonia-lyase: aspA (CSSP291_00660).
* L-Glutamate <=> L-Glutamine. L-Glutamine + H2O <=> L-Glutamate + Ammonia (R00256, EC 3.5.1.2, 6.3.5.5). Catalysed by glutaminase: CSSP291_08710; carbamoyl-phosphate synthase large subunit: carB; carbamoyl-phosphate synthase small subunit: CSSP291_15270.
* 2-Oxoglutaramate <=> 2-Oxoglutarate. 2-Oxoglutaramate + H2O <=> 2-Oxoglutarate + Ammonia (R00269, EC 3.5.1.3). Catalysed by omega-amidase: CSSP291_14455.
* L-Glutamate <=> D-Glutamate (R00260, EC 5.1.1.3). Catalysed by glutamate racemase: CSSP291_17555.
* 2-Oxoglutarate <=> L-Glutamate. 2 L-Glutamate + NADP+ <=> L-Glutamine + 2-Oxoglutarate + NADPH + H+ (R00114, EC 1.4.1.13). Catalysed by glutamate synthase (NADPH) large chain: gltB; glutamate synthase (NADPH) small chain: gltD.
* L-Glutamate <=> (S)-1-Pyrroline-5-carboxylate. (S)-1-Pyrroline-5-carboxylate + NAD+ + 2 H2O <=> L-Glutamate + NADH + H+ (R00707, EC 1.2.1.88). Catalysed by RHH-type transcriptional regulator, proline utilization regulon repressor / proline dehydrogenase / delta 1-pyrroline-5-carboxylate dehydrogenase: putA.
* Glyoxylate <=> Glycolate. Glycolate + NADP+ <=> Glyoxylate + NADPH + H+ (R00465, EC 1.1.1.79). Catalysed by glyoxylate/hydroxypyruvate/2-ketogluconate reductase: CSSP291_19345; glyoxylate/hydroxypyruvate reductase: ghrA.
* (4R)-4-Hydroxy-2-oxoglutarate <=> L-erythro-4-Hydroxyglutamate. L-erythro-4-Hydroxyglutamate + 2-Oxoglutarate <=> (4R)-4-Hydroxy-2-oxoglutarate + L-Glutamate (R05052, EC 2.6.1.1). Catalysed by aspartate aminotransferase: CSSP291_11255.
* L-erythro-4-Hydroxyglutamate <=> L-1-Pyrroline-3-hydroxy-5-carboxylate. L-1-Pyrroline-3-hydroxy-5-carboxylate + NAD+ + 2 H2O <=> L-erythro-4-Hydroxyglutamate + NADH + H+ (R04444, EC 1.2.1.88). Catalysed by RHH-type transcriptional regulator, proline utilization regulon repressor / proline dehydrogenase / delta 1-pyrroline-5-carboxylate dehydrogenase: putA.
* L-erythro-4-Hydroxyglutamate <=> L-1-Pyrroline-3-hydroxy-5-carboxylate. L-1-Pyrroline-3-hydroxy-5-carboxylate + NADP+ + 2 H2O <=> L-erythro-4-Hydroxyglutamate + NADPH + H+ (R04445, EC 1.2.1.88). Catalysed by RHH-type transcriptional regulator, proline utilization regulon repressor / proline dehydrogenase / delta 1-pyrroline-5-carboxylate dehydrogenase: putA.
* L-erythro-4-Hydroxyglutamate <=> L-4-Hydroxyglutamate semialdehyde. L-erythro-4-Hydroxyglutamate + NADH + H+ <=> L-4-Hydroxyglutamate semialdehyde + NAD+ + H2O (R05051, EC 1.2.1.88). Catalysed by RHH-type transcriptional regulator, proline utilization regulon repressor / proline dehydrogenase / delta 1-pyrroline-5-carboxylate dehydrogenase: putA.
* Glycolaldehyde <=> Glycolate. Glycolaldehyde + NAD+ + H2O <=> Glycolate + NADH + H+ (R01333, EC 1.2.1.21). Catalysed by lactaldehyde dehydrogenase / glycolaldehyde dehydrogenase: CSSP291_08300.
* Pyridoxine <=> Pyridoxine phosphate. ATP + Pyridoxine <=> ADP + Pyridoxine phosphate (R01909, EC 2.7.1.35). Catalysed by pyridoxine kinase: CSSP291_09490.
* Glycine <=> L-2-Amino-3-oxobutanoic acid. Acetyl-CoA + Glycine <=> CoA + L-2-Amino-3-oxobutanoic acid (R00371, EC 2.3.1.29). Catalysed by glycine C-acetyltransferase: CSSP291_19040.
* Glycine <=> L-Threonine. L-Threonine <=> Glycine + Acetaldehyde (R00751, EC 4.1.2.48). Catalysed by threonine aldolase: CSSP291_11505.
* L-Threonine <=> L-2-Amino-3-oxobutanoic acid. L-Threonine + NAD+ <=> L-2-Amino-3-oxobutanoic acid + NADH + H+ (R01465, EC 1.1.1.103). Catalysed by threonine 3-dehydrogenase: tdh (CSSP291_19045).
* Ammonia <=> Hydroxylamine. Ammonia + NAD+ + H2O <=> Hydroxylamine + NADH + H+ (R00143, EC 1.7.99.1). Catalysed by hydroxylamine reductase: CSSP291_11490.
* Ammonia <=> Carbamoyl phosphate. ATP + Ammonia + HCO3- <=> ADP + Carbamoyl phosphate + H2O (R00150, EC 2.7.2.2). Catalysed by carbamate kinase: CSSP291_16140.
* Pyruvate <=> (S)-Lactate. (S)-Lactate + 2 Ferricytochrome c <=> Pyruvate + 2 Ferrocytochrome c + 2 H+ (R00196, EC 1.1.2.3). Catalysed by L-lactate dehydrogenase (cytochrome): lldD (CSSP291_17750).
* Acetate <=> Acetyl adenylate. ATP + Acetate <=> Diphosphate + Acetyl adenylate (R00316, EC 6.2.1.1). Catalysed by acetyl-CoA synthetase: CSSP291_00555.
* Acetyl adenylate <=> Acetyl-CoA. Acetyl adenylate + CoA <=> AMP + Acetyl-CoA (R00236, EC 6.2.1.1). Catalysed by acetyl-CoA synthetase: CSSP291_00555.
* Acetaldehyde <=> Acetate. Acetaldehyde + NADP+ + H2O <=> Acetate + NADPH + H+ (R00711, EC 1.2.1.-). Catalysed by aldehyde dehydrogenase: CSSP291_08180.
* Methylphosphonate <=> alpha-D-Ribose 1-methylphosphonate 5-triphosphate. ATP + Methylphosphonate <=> alpha-D-Ribose 1-methylphosphonate 5-triphosphate + Adenine (R10185, EC 2.7.8.37). Catalysed by alpha-D-ribose 1-methylphosphonate 5-triphosphate synthase subunit PhnH: phnH (CSSP291_00595).
* Methylglyoxal <=> Pyruvate. Methylglyoxal + NAD+ + H2O <=> Pyruvate + NADH + H+ (R00203, EC 1.2.1.22). Catalysed by lactaldehyde dehydrogenase / glycolaldehyde dehydrogenase: CSSP291_08300.
* Acetyl phosphate <=> Acetate. Acetyl phosphate + H2O <=> Acetate + Orthophosphate (R00317, EC 3.6.1.7). Catalysed by acylphosphatase: CSSP291_11090.
* Pyruvate <=> Acetyl-CoA. Acetyl-CoA + Formate <=> CoA + Pyruvate (R00212, EC 2.3.1.54). Catalysed by formate C-acetyltransferase: CSSP291_11385.
* Pyruvate <=> (S)-Lactate. (S)-Lactate + NAD+ <=> Pyruvate + NADH + H+ (R00703, EC 1.1.1.27). Catalysed by L-lactate dehydrogenase: CSSP291_08685.
* Pyruvate <=> (R)-Lactate. (R)-Lactate + NAD+ <=> Pyruvate + NADH + H+ (R00704, EC 1.1.1.28). Catalysed by D-lactate dehydrogenase (quinone): CSSP291_05265; D-lactate dehydrogenase: CSSP291_08210.
* Pyruvate <=> L-Cysteine. L-Cysteine + H2O <=> Hydrogen sulfide + Pyruvate + Ammonia (R00782, EC 4.4.1.1, 4.4.1.13). Catalysed by cystathionine gamma-lyase: CSSP291_13150; cysteine-S-conjugate beta-lyase: CSSP291_01270; cysteine-S-conjugate beta-lyase: CSSP291_06685, CSSP291_09415.
* L-Cystine <=> Thiocysteine. L-Cystine + H2O <=> Pyruvate + Ammonia + Thiocysteine (R02408, EC 4.4.1.1, 4.4.1.13). Catalysed by cystathionine gamma-lyase: CSSP291_13150; cysteine-S-conjugate beta-lyase: CSSP291_01270; cysteine-S-conjugate beta-lyase: CSSP291_06685, CSSP291_09415.
* L-Cysteate <=> 3-Sulfopyruvate. L-Cysteate + 2-Oxoglutarate <=> 3-Sulfopyruvate + L-Glutamate (R02433, EC 2.6.1.1). Catalysed by aspartate aminotransferase: CSSP291_11255.
* D-Alanine <=> D-Alanyl-D-alanine. ATP + 2 D-Alanine <=> ADP + Orthophosphate + D-Alanyl-D-alanine (R01150, EC 6.3.2.4). Catalysed by D-alanine-D-alanine ligase: ddl (CSSP291_13920), ddl (CSSP291_15025).
* Pyruvate <=> Mercaptopyruvate. Mercaptopyruvate + Thioredoxin <=> Hydrogen sulfide + Pyruvate + Thioredoxin disulfide (R03105, EC 2.8.1.2). Catalysed by thiosulfate/3-mercaptopyruvate sulfurtransferase: sseA (CSSP291_03615).
* L-Cysteine <=> D-Cysteine (R00903, EC 5.1.1.10). Catalysed by amino-acid racemase: CSSP291_02395.
* D-Cysteine <=> Pyruvate. D-Cysteine + H2O <=> Hydrogen sulfide + Ammonia + Pyruvate (R01874, EC 4.4.1.15). Catalysed by D-cysteine desulfhydrase: CSSP291_06410.
* Pyruvate <=> Acetate. Pyruvate + Ubiquinone + H2O <=> Acetate + Ubiquinol + CO2 (R03145, EC 1.2.5.1). Catalysed by pyruvate dehydrogenase (quinone): CSSP291_03315, CSSP291_11500.
* 3-Sulfinylpyruvate <=> 3-Sulfino-L-alanine. 3-Sulfino-L-alanine + 2-Oxoglutarate <=> 3-Sulfinylpyruvate + L-Glutamate (R02619, EC 2.6.1.1). Catalysed by aspartate aminotransferase: CSSP291_11255.
* L-Cysteine + [Enzyme]-cysteine <=> [Enzyme]-S-sulfanylcysteine. [Enzyme]-cysteine + L-Cysteine <=> [Enzyme]-S-sulfanylcysteine + L-Alanine (R07460, EC 2.8.1.7). Catalysed by cysteine desulfurase: CSSP291_03555.
* Pyruvate <=> (R)-Lactate. (R)-Lactate + Quinone <=> Pyruvate + Hydroquinone (R11591, EC 1.1.5.12). Catalysed by D-lactate dehydrogenase (quinone): CSSP291_05265.
* Mercaptopyruvate <=> L-Cysteine. L-Cysteine + 2-Oxoglutarate <=> Mercaptopyruvate + Glutamate (R00896, EC 2.6.1.1). Catalysed by aspartate aminotransferase: CSSP291_11255.
* Methylglyoxal <=> Hydroxyacetone. Methylglyoxal + NADPH + H+ <=> Hydroxyacetone + NADP+ (R02528, EC 1.1.1.-). Catalysed by NADP-dependent alcohol dehydrogenase: CSSP291_01255.
* Phosphoenolpyruvate <=> Pyruvate. Nucleoside triphosphate + Pyruvate <=> NDP + Phosphoenolpyruvate (R02320, EC 2.7.1.40). Catalysed by pyruvate kinase: CSSP291_06790, CSSP291_09920.
* Oxaloacetate <=> L-Aspartate. L-Aspartate + H2O + Oxygen <=> Oxaloacetate + Ammonia + Hydrogen peroxide (R00357, EC 1.4.3.16). Catalysed by L-aspartate oxidase: CSSP291_03380.
* 2-Oxoglutarate <=> Succinyl-CoA. 2-Oxoglutarate + CoA + NAD+ <=> Succinyl-CoA + CO2 + NADH + H+ (R08549, EC 1.2.1.105). Catalysed by 2-oxoglutarate dehydrogenase E1 component: sucA; dihydrolipoyl dehydrogenase: CSSP291_14905; 2-oxoglutarate dehydrogenase E2 component (dihydrolipoamide succinyltransferase): CSSP291_12385.
* D-Glutamate <=> D-Glutamine. D-Glutamine + H2O <=> D-Glutamate + Ammonia (R01579, EC 3.5.1.2). Catalysed by glutaminase: CSSP291_08710.
